Path2Models BMID000000140303: Geraniol degradation
Organism: Coxiella burnetii (strain RSA 493 / Nine Mile phase I)
3 reactions and 2 genes.
The model assigns no subsystems; reactions are grouped by the KEGG pathway of their KEGG reaction, so a group may be only a fragment of its pathway. Arrows are two-way because the pipeline did not curate directions.

- H(+) + NADH(2-) + 5-methyl-3-oxo-4-hexenoyl-CoA ⇌ 3-hydroxy-5-methylhex-4-enoyl-CoA + NAD(+) in the intracellular. 3-hydroxy-5-methylhex-4-enoyl-CoA:NAD+ oxidoreductase (EC 1.1.1.35), encoded by yfcX. KEGG R08094.
- H2O + (2E)-5-methylhexa-2,4-dienoyl-CoA ⇌ 3-hydroxy-5-methylhex-4-enoyl-CoA in the intracellular. 3-hydroxy-5-methylhex-4-enoyl-CoA hydro-lyase (EC 4.2.1.-, 4.2.1.17), encoded by yfcX. KEGG R08093.
- 4 H(+) + acetate + 7-methyl-3-oxooct-6-enoyl-CoA OK ⇌ 4 H(+) + 3-hydroxy-3-(4-methylpent-3-en-1-yl)glutaryl-CoA(5-) in the intracellular. 3-hydroxy-3-(4-methylpent-3-en-1-yl)glutaryl-CoA acetate-lyase (7-methyl-3-oxooct-6-enoyl-CoA-forming) (EC 4.1.3.26, 4.1.3.4), encoded by leuA. KEGG R08090.